Metabolic pathways - Vulpes vulpes (red fox) (part 13 of 15)
KEGG pathway vvp01100
Organism: Vulpes vulpes (red fox) (Eukaryotes > Animals > Mammals > Carnivora)
Genes are placed on KEGG's reference pathway by orthology. The organism may not use every step.

[Further reactions]
  Ethanol <=> Acetaldehyde. Ethanol + NADP+ <=> Acetaldehyde + NADPH + H+ (R00746, EC 1.1.1.2). Catalysed by alcohol dehydrogenase (NADP+): AKR1A1.
  Ethanol <=> Acetaldehyde. Ethanol + NAD+ <=> Acetaldehyde + NADH + H+ (R00754, EC 1.1.1.1). Catalysed by S-(hydroxymethyl)glutathione dehydrogenase / alcohol dehydrogenase: 112932644; alcohol dehydrogenase 1/7: 112932667; alcohol dehydrogenase 4: ADH4.
  D-Sorbitol <=> D-Fructose. D-Sorbitol + NAD+ <=> D-Fructose + NADH + H+ (R00875, EC 1.1.1.14). Catalysed by L-iditol 2-dehydrogenase: SORD.
  beta-Alanyl-L-arginine <=> beta-Alanine. ATP + L-Arginine + beta-Alanine <=> ADP + Orthophosphate + beta-Alanyl-L-arginine (R00912, EC 6.3.2.11). Catalysed by carnosine synthase: CARNS1.
  P1,P4-Bis(5'-uridyl) tetraphosphate <=> UTP. P1,P4-Bis(5'-uridyl) tetraphosphate + H2O <=> UTP + UMP (R00969, EC 3.6.1.17). Catalysed by bis(5'-nucleosidyl)-tetraphosphatase: NUDT2.
  Dolichyl phosphate D-mannose <=> GDP-mannose + Dolichyl phosphate. GDP-mannose + Dolichyl phosphate <=> GDP + Dolichyl phosphate D-mannose (R01009, EC 2.4.1.83). Catalysed by dolichol-phosphate mannosyltransferase: DPM1 (112931882); dolichol phosphate-mannose biosynthesis regulatory protein: DPM2; dolichol-phosphate mannosyltransferase subunit 3: 112915558, DPM3 (112918799).
  D-Ribose <=> D-Ribose 5-phosphate. ATP + D-Ribose <=> ADP + D-Ribose 5-phosphate (R01051, EC 2.7.1.15). Catalysed by ribokinase: RBKS (112933004).
  ADP-ribose <=> D-Ribose 5-phosphate. ADP-ribose + H2O <=> AMP + D-Ribose 5-phosphate (R01054, EC 3.6.1.13, 3.6.1.53). Catalysed by manganese-dependent ADP-ribose/CDP-alcohol diphosphatase: ADPRM (112924903); ADP-ribose diphosphatase / 8-oxo-dGDP phosphatase / ADP-D-ribose pyrophosphorylase: NUDT5 (112933374); ADP-ribose diphosphatase: NUDT9 (112919664).
  Histamine <=> L-Histidine. L-Histidine <=> Histamine + CO2 (R01167, EC 4.1.1.22). Catalysed by histidine decarboxylase: HDC (112920057).
  P1,P4-Bis(5'-guanosyl) tetraphosphate <=> GTP. P1,P4-Bis(5'-guanosyl) tetraphosphate + H2O <=> GTP + GMP (R01232, EC 3.6.1.17). Catalysed by bis(5'-nucleosidyl)-tetraphosphatase: NUDT2.
  2-Oxosuccinamate <=> Oxaloacetate. 2-Oxosuccinamate + H2O <=> Oxaloacetate + Ammonia (R00348, EC 3.5.1.3). Catalysed by omega-amidase: NIT2.
  Acyl-[acyl-carrier protein] <=> trans-2,3-Dehydroacyl-[acyl-carrier protein]. Acyl-[acyl-carrier protein] + NADP+ <=> trans-2,3-Dehydroacyl-[acyl-carrier protein] + NADPH + H+ (R01404, EC 1.3.1.-). Catalysed by fatty acid synthase, animal type: FASN; mitochondrial enoyl-[acyl-carrier protein] reductase / trans-2-enoyl-CoA reductase: MECR.
  D-Xylose <=> D-Xylonolactone. D-Xylose + NADP+ <=> D-Xylonolactone + NADPH + H+ (R01430, EC 1.1.1.179). Catalysed by dihydrodiol dehydrogenase / D-xylose 1-dehydrogenase (NADP): DHDH (112931391).
  D-Xylose <=> Xylitol. Xylitol + NADP+ <=> D-Xylose + NADPH + H+ (R01431, EC 1.1.1.21). Catalysed by aldehyde reductase: AKR1B1.
  Cob(I)alamin <=> Cobamide coenzyme. ATP + Cob(I)alamin <=> Triphosphate + Cobamide coenzyme (R01492, EC 2.5.1.17). Catalysed by cob(I)alamin adenosyltransferase: MMAB.
  Deoxycytidine <=> dCMP. dCMP + H2O <=> Deoxycytidine + Orthophosphate (R01664, EC 3.1.3.5, 3.1.3.89). Catalysed by 5'-nucleotidase: NT5C1A, NT5C2, NT5C, NT5M, NT5C1B; 5'-deoxynucleotidase: HDDC2; 5'-nucleotidase: NT5E.
  Deoxycytidine <=> dCMP. ATP + Deoxycytidine <=> ADP + dCMP (R01666, EC 2.7.1.74). Catalysed by deoxycitidine/deoxyadenosine/deoxyguanosine kinase: DCK.
  Butanoic acid <=> Butanoyl-CoA. ATP + Butanoic acid + CoA <=> AMP + Diphosphate + Butanoyl-CoA (R01176, EC 6.2.1.2). Catalysed by medium-chain acyl-CoA synthetase: 112923250, ACSM5 (112923378), 112923379, ACSM3 (112923386).
  Pyridoxal <=> 4-Pyridoxate. Pyridoxal + Oxygen + H2O <=> 4-Pyridoxate + Hydrogen peroxide (R01709, EC 1.2.3.1). Catalysed by aldehyde oxidase: 112922800, 112922804, 112922830.
  Pyridoxal <=> Pyridoxamine. Pyridoxamine + H2O + Oxygen <=> Pyridoxal + Ammonia + Hydrogen peroxide (R01710, EC 1.4.3.5). Catalysed by pyridoxamine 5'-phosphate oxidase: PNPO.
  Pyridoxal <=> Pyridoxine. Pyridoxine + Oxygen <=> Pyridoxal + Hydrogen peroxide (R01711, EC 1.4.3.5). Catalysed by pyridoxamine 5'-phosphate oxidase: PNPO.
  (R)-S-Lactoylglutathione <=> (R)-Lactate. (R)-S-Lactoylglutathione + H2O <=> Glutathione + (R)-Lactate (R01736, EC 3.1.2.6). Catalysed by hydroxyacylglutathione hydrolase: HAGH (112909076).
  D-Sorbitol <=> alpha-D-Glucose. D-Sorbitol + NADP+ <=> alpha-D-Glucose + NADPH + H+ (R01787, EC 1.1.1.21). Catalysed by aldehyde reductase: AKR1B1.
  Sedoheptulose <=> Sedoheptulose 7-phosphate. ATP + Sedoheptulose <=> ADP + Sedoheptulose 7-phosphate (R01844, EC 2.7.1.14). Catalysed by sedoheptulokinase: SHPK (112911418).
  D-Glucosamine <=> D-Glucosamine 6-phosphate. ATP + D-Glucosamine <=> ADP + D-Glucosamine 6-phosphate (R01961, EC 2.7.1.1). Catalysed by hexokinase: HK2, HKDC1, HK1, HK3.
  Histamine <=> Imidazole-4-acetaldehyde. Histamine + Oxygen + H2O <=> Imidazole-4-acetaldehyde + Ammonia + Hydrogen peroxide (R02150, EC 1.4.3.22). Catalysed by diamine oxidase: AOC1.
  Imidazole-4-acetaldehyde <=> Imidazole-4-acetate. Imidazole-4-acetaldehyde + NAD+ + H2O <=> Imidazole-4-acetate + NADH + H+ (R04065, EC 1.2.1.3). Catalysed by aldehyde dehydrogenase (NAD+): ALDH3A2, ALDH1B1, ALDH16A1, ALDH2; aldehyde dehydrogenase family 9 member A1: ALDH9A1; aldehyde dehydrogenase family 7 member A1: ALDH7A1.
  Histamine <=> N-Methylhistamine. S-Adenosyl-L-methionine + Histamine <=> S-Adenosyl-L-homocysteine + N-Methylhistamine (R02155, EC 2.1.1.8). Catalysed by histamine N-methyltransferase: HNMT (112909578).
  N-Methylhistamine <=> Methylimidazole acetaldehyde. N-Methylhistamine + H2O + Oxygen <=> Methylimidazole acetaldehyde + Ammonia + Hydrogen peroxide (R04674, EC 1.4.3.22, 1.4.3.4). Catalysed by monoamine oxidase: MAOA, MAOB; diamine oxidase: AOC1.
  Methylimidazole acetaldehyde <=> Methylimidazoleacetic acid. Methylimidazole acetaldehyde + NAD+ + H2O <=> Methylimidazoleacetic acid + NADH + H+ (R04996, EC 1.2.1.5). Catalysed by aldehyde dehydrogenase (NAD(P)+): ALDH3B1, ALDH3A1.
  5alpha-Pregnane-3,20-dione <=> Progesterone. 5alpha-Pregnane-3,20-dione + NADP+ <=> Progesterone + NADPH + H+ (R02208, EC 1.3.1.22). Catalysed by 3-oxo-5-alpha-steroid 4-dehydrogenase 1: SRD5A1; 3-oxo-5-alpha-steroid 4-dehydrogenase 2: SRD5A2; 3-oxo-5-alpha-steroid 4-dehydrogenase 3 / polyprenol reductase: SRD5A3.
  Prostaglandin H2 <=> Prostaglandin G2. Prostaglandin H2 + Acceptor + H2O <=> Prostaglandin G2 + Reduced acceptor (R00073, EC 1.14.99.1). Catalysed by prostaglandin-endoperoxide synthase 1: PTGS1 (112927848); prostaglandin-endoperoxide synthase 2: PTGS2 (112921830).
  Prostaglandin G2 <=> Arachidonate. Arachidonate + 2 Oxygen <=> Prostaglandin G2 (R01590, EC 1.14.99.1). Catalysed by prostaglandin-endoperoxide synthase 1: PTGS1; prostaglandin-endoperoxide synthase 2: PTGS2.
  Arachidonate <=> Phosphatidylcholine. Phosphatidylcholine + H2O <=> 1-Acyl-sn-glycero-3-phosphocholine + Arachidonate (R01317, EC 3.1.1.4). Catalysed by secretory phospholipase A2: PLA2G3, 112923229, PLA2G12B, PLA2G2D, PLA2G2F, 112929725, PLA2G5, PLA2G2C, PLA2G1B, PLA2G12A; phospholipase B1, membrane-associated: PLB1; cytosolic phospholipase A2: PLA2G4D, PLA2G4F, PLA2G4B, PLA2G4E, PLA2G4A; calcium-independent phospholipase A2: PLA2G6; HRAS-like suppressor 3: 112924039, PLAAT3.
  Arachidonate <=> 12(S)-HPETE. Arachidonate + Oxygen <=> 12(S)-HPETE (R01596, EC 1.13.11.31). Catalysed by arachidonate 12-lipoxygenase: 112924804, 112924805.
  12(S)-HPETE <=> Hepoxilin A3 (R07039, EC 5.4.4.7). Catalysed by hydroperoxy icosatetraenoate dehydratase/isomerase: ALOXE3 (112924867).
  12(S)-HPETE <=> Hepoxilin B3 (R07040, EC 5.4.4.7). Catalysed by hydroperoxy icosatetraenoate dehydratase/isomerase: ALOXE3.
  Arachidonate <=> 12(R)-HPETE. Arachidonate + Oxygen <=> 12(R)-HPETE (R07038, EC 1.13.11.-). Catalysed by arachidonate 12-lipoxygenase (R-type): ALOX12B (112924741).
  Arachidonate <=> 14,15-EET. Arachidonate + Oxygen + NADPH + H+ <=> 14,15-EET + NADP+ + H2O (R07048, EC 1.14.14.1). Catalysed by cytochrome P450 family 2 subfamily B: 112928354; cytochrome P450 family 2 subfamily C: CYP2C9, 112917654, 112928780; cytochrome P450 family 2 subfamily J: CYP2J2 (112926087).
  14,15-EET <=> 14,15-DHET. 14,15-EET + H2O <=> 14,15-DHET (R07108, EC 3.3.2.10). Catalysed by soluble epoxide hydrolase / lipid-phosphate phosphatase: EPHX2.
  Arachidonate <=> 11,12-EET. Arachidonate + Oxygen + NADPH + H+ <=> 11,12-EET + NADP+ + H2O (R07050, EC 1.14.14.1). Catalysed by cytochrome P450 family 2 subfamily B: 112928354; cytochrome P450 family 2 subfamily C: CYP2C9, 112917654, 112928780; cytochrome P450 family 2 subfamily J: CYP2J2; long-chain fatty acid omega-monooxygenase: 112912763, 112914749, 112914751, 112914960.
  11,12-EET <=> 11,12-DHET. 11,12-EET + H2O <=> 11,12-DHET (R07109, EC 3.3.2.10). Catalysed by soluble epoxide hydrolase / lipid-phosphate phosphatase: EPHX2.
  Arachidonate <=> 8,9-EET. Arachidonate + Oxygen + NADPH + H+ <=> 8,9-EET + NADP+ + H2O (R07051, EC 1.14.14.1). Catalysed by cytochrome P450 family 2 subfamily B: 112928354; cytochrome P450 family 2 subfamily C: CYP2C9, 112917654, 112928780; cytochrome P450 family 2 subfamily J: CYP2J2.
  8,9-EET <=> 8,9-DHET. 8,9-EET + H2O <=> 8,9-DHET (R07110, EC 3.3.2.10). Catalysed by soluble epoxide hydrolase / lipid-phosphate phosphatase: EPHX2.
  Arachidonate <=> 5,6-EET. Arachidonate + Oxygen + NADPH + H+ <=> 5,6-EET + NADP+ + H2O (R07052, EC 1.14.14.1). Catalysed by cytochrome P450 family 2 subfamily B: 112928354; cytochrome P450 family 2 subfamily C: CYP2C9, 112917654, 112928780; cytochrome P450 family 2 subfamily J: CYP2J2.
  5,6-EET <=> 5,6-DHET. 5,6-EET + H2O <=> 5,6-DHET (R07111, EC 3.3.2.10). Catalysed by soluble epoxide hydrolase / lipid-phosphate phosphatase: EPHX2.
  Arachidonate <=> 8(S)-HPETE. Arachidonate + Oxygen <=> 8(S)-HPETE (R07053, EC 1.13.11.-). Catalysed by arachidonate 15-lipoxygenase (second type) / 8-lipoxygenase (S-type): ALOX15B (112924740).
  Prostaglandin H2 <=> Prostaglandin I2 (R02267, EC 5.3.99.4). Catalysed by prostacyclin synthase: PTGIS (112931895).
  Prostaglandin D2 <=> Prostaglandin H2. Prostaglandin H2 <=> Prostaglandin D2 (R02266, EC 5.3.99.2). Catalysed by prostaglandin-H2 D-isomerase: PTGDS (112906884); prostaglandin-H2 D-isomerase / glutathione transferase: HPGDS.
  Thromboxane A2 <=> Prostaglandin H2. Prostaglandin H2 <=> Thromboxane A2 (R02268, EC 5.3.99.5). Catalysed by thromboxane-A synthase: TBXAS1 (112907016).
  Nicotinamide-beta-riboside <=> Nicotinamide. Nicotinamide-beta-riboside + Orthophosphate <=> Nicotinamide + alpha-D-Ribose 1-phosphate (R02294, EC 2.4.2.1). Catalysed by purine-nucleoside phosphorylase: PNP.
  Nicotinamide-beta-riboside <=> Nicotinamide D-ribonucleotide. Nicotinamide D-ribonucleotide + H2O <=> Nicotinamide-beta-riboside + Orthophosphate (R02323, EC 3.1.3.5). Catalysed by 5'-nucleotidase: NT5C1A, NT5C2, NT5C, NT5M, NT5C1B; 5'-nucleotidase: NT5E.
  Nicotinamide D-ribonucleotide <=> NAD+. NAD+ + H2O <=> AMP + Nicotinamide D-ribonucleotide (R00103, EC 3.6.1.22, 3.6.1.9). Catalysed by ectonucleotide pyrophosphatase/phosphodiesterase family member 1/3: ENPP1, ENPP3; NAD+ diphosphatase: NUDT12, NUDT13.
  Nicotinamide D-ribonucleotide <=> NAD+. ATP + Nicotinamide D-ribonucleotide <=> Diphosphate + NAD+ (R00137, EC 2.7.7.1, 2.7.7.18). Catalysed by nicotinamide mononucleotide adenylyltransferase: NMNAT2, NMNAT1, NMNAT3.
  Nicotinamide D-ribonucleotide <=> Nicotinamide. Nicotinamide D-ribonucleotide + Diphosphate <=> Nicotinamide + 5-Phospho-alpha-D-ribose 1-diphosphate (R01271, EC 2.4.2.12). Catalysed by nicotinamide phosphoribosyltransferase: NAMPT (112908582).
  Nicotinamide-beta-riboside <=> Nicotinamide D-ribonucleotide. ATP + Nicotinamide-beta-riboside <=> ADP + Nicotinamide D-ribonucleotide (R02324, EC 2.7.1.22). Catalysed by nicotinamide/nicotinate riboside kinase: NMRK1.
  Bilirubin <=> Bilirubin beta-diglucuronide. 2 UDP-glucuronate + Bilirubin <=> 2 UDP + Bilirubin beta-diglucuronide (R02389, EC 2.4.1.17). Catalysed by glucuronosyltransferase: 112923606, 112923639, UGT2A2, 112923691, 112923692, 112923693, 112925443, 112925444, 112925445, 112925450, 112925451, 112925452, 112925484.
  Bilirubin <=> Biliverdin. Bilirubin + NAD+ <=> Biliverdin + NADH + H+ (R02391, EC 1.3.1.24). Catalysed by biliverdin reductase: BLVRA (112925818); biliverdin reductase / flavin reductase: BLVRB (112928368).
  Bilirubin <=> Biliverdin. Bilirubin + NADP+ <=> Biliverdin + NADPH + H+ (R02393, EC 1.3.1.24). Catalysed by biliverdin reductase: BLVRA; biliverdin reductase / flavin reductase: BLVRB.
  Cysteamine <=> Hypotaurine. Cysteamine + Oxygen <=> Hypotaurine (R02467, EC 1.13.11.19). Catalysed by cysteamine dioxygenase: ADO (112931044).
  Deoxycytidine <=> Deoxyuridine. Deoxycytidine + H2O <=> Deoxyuridine + Ammonia (R02485, EC 3.5.4.5). Catalysed by cytidine deaminase: CDA.
  Deoxyuridine <=> dUMP. ATP + Deoxyuridine <=> ADP + dUMP (R02099, EC 2.7.1.21). Catalysed by thymidine kinase: TK1, TK2.
  Deoxyuridine <=> dUMP. dUMP + H2O <=> Deoxyuridine + Orthophosphate (R02102, EC 3.1.3.5, 3.1.3.89). Catalysed by 5'-nucleotidase: NT5C1A, NT5C2, NT5C, NT5M, NT5C1B; 5'-deoxynucleotidase: HDDC2; 5'-nucleotidase: NT5E.
  Deoxyuridine <=> Uracil. Deoxyuridine + Orthophosphate <=> Uracil + 2-Deoxy-D-ribose 1-phosphate (R02484, EC 2.4.2.3, 2.4.2.1). Catalysed by uridine phosphorylase: UPP1; purine-nucleoside phosphorylase: PNP.
  (R)-Lactaldehyde <=> Methylglyoxal. (R)-Lactaldehyde + NAD+ <=> Methylglyoxal + NADH + H+ (R02527, EC 1.1.1.79). Catalysed by glyoxylate/hydroxypyruvate reductase: GRHPR.
  (R)-S-Lactoylglutathione <=> Methylglyoxal. (R)-S-Lactoylglutathione <=> Glutathione + Methylglyoxal (R02530, EC 4.4.1.5). Catalysed by lactoylglutathione lyase: GLO1 (112913959).
  Prostaglandin F2alpha <=> Prostaglandin E2. Prostaglandin F2alpha + NADP+ <=> Prostaglandin E2 + NADPH + H+ (R02581, EC 1.1.1.184, 1.1.1.189). Catalysed by carbonyl reductase 1: 112910256, 112910259, 112910262, 112910266; carbonyl reductase 2: 112920583; carbonyl reductase 3: CBR3 (112910261).
  Prostaglandin E2 <=> Prostaglandin H2. Prostaglandin H2 <=> Prostaglandin E2 (R02265, EC 5.3.99.3). Catalysed by microsomal prostaglandin-E synthase 2: PTGES2 (112927925); microsomal prostaglandin-E synthase 1: PTGES (112927974); cytosolic prostaglandin-E synthase: 112917707, PTGES3 (112922216).
  N-Trimethyl-2-aminoethylphosphonate <=> CMP-N-trimethyl-2-aminoethylphosphonate. CTP + N-Trimethyl-2-aminoethylphosphonate <=> Diphosphate + CMP-N-trimethyl-2-aminoethylphosphonate (R02590, EC 2.7.7.15). Catalysed by choline-phosphate cytidylyltransferase: PCYT1A, PCYT1B.
  CMP-N-trimethyl-2-aminoethylphosphonate <=> Diacylglyceryl-N-trimethyl-2-aminoethylphosphonate. CMP-N-trimethyl-2-aminoethylphosphonate + 1,2-Diacyl-sn-glycerol <=> CMP + Diacylglyceryl-N-trimethyl-2-aminoethylphosphonate (R04922, EC 2.7.8.2). Catalysed by diacylglycerol cholinephosphotransferase: CHPT1; choline/ethanolamine phosphotransferase: CEPT1.
  beta-D-Fructose 2,6-bisphosphate <=> beta-D-Fructose 6-phosphate. beta-D-Fructose 2,6-bisphosphate + H2O <=> beta-D-Fructose 6-phosphate + Orthophosphate (R02731, EC 3.1.3.46). Catalysed by 6-phosphofructo-2-kinase / fructose-2,6-biphosphatase 3: PFKFB3 (112933606); fructose-2,6-bisphosphatase: TIGAR (112917378).
  beta-D-Fructose 6-phosphate <=> alpha-D-Glucose 6-phosphate. alpha-D-Glucose 6-phosphate <=> beta-D-Fructose 6-phosphate (R02740, EC 5.3.1.9). Catalysed by glucose-6-phosphate isomerase: GPI.
  2-Deoxy-D-ribose 1-phosphate <=> 2-Deoxy-D-ribose 5-phosphate (R02749, EC 5.4.2.7). Catalysed by phosphoglucomutase / phosphopentomutase: PGM2.
  2-Deoxy-D-ribose 5-phosphate <=> D-Glyceraldehyde 3-phosphate. 2-Deoxy-D-ribose 5-phosphate <=> D-Glyceraldehyde 3-phosphate + Acetaldehyde (R01066, EC 4.1.2.4). Catalysed by deoxyribose-phosphate aldolase: DERA (112917485).
  2-Deoxy-D-ribose 5-phosphate <=> Deoxyribose. 2-Deoxy-D-ribose 5-phosphate + ADP <=> Deoxyribose + ATP (R02750, EC 2.7.1.15). Catalysed by ribokinase: RBKS.
  3-Oxoacyl-[acyl-carrier protein] <=> (3R)-3-Hydroxyacyl-[acyl-carrier protein]. (3R)-3-Hydroxyacyl-[acyl-carrier protein] + NADP+ <=> 3-Oxoacyl-[acyl-carrier protein] + NADPH + H+ (R02767, EC 1.1.1.-). Catalysed by carbonyl reductase 4 / 3-oxoacyl-[acyl-carrier protein] reductase beta subunit: CBR4.
  (3R)-3-Hydroxyacyl-[acyl-carrier protein] <=> trans-2,3-Dehydroacyl-[acyl-carrier protein]. (3R)-3-Hydroxyacyl-[acyl-carrier protein] <=> trans-2,3-Dehydroacyl-[acyl-carrier protein] + H2O (R10208, EC 4.2.1.-). Catalysed by 3-hydroxyacyl-thioester dehydratase, animal type: HTD2.
  P1,P4-Bis(5'-xanthosyl) tetraphosphate <=> XTP. P1,P4-Bis(5'-xanthosyl) tetraphosphate + H2O <=> XTP + Xanthosine 5'-phosphate (R02805, EC 3.6.1.17). Catalysed by bis(5'-nucleosidyl)-tetraphosphatase: NUDT2.
  XTP <=> Xanthosine 5'-phosphate. XTP + H2O <=> Xanthosine 5'-phosphate + Diphosphate (R02720, EC 3.6.1.66). Catalysed by XTP/dITP diphosphohydrolase: ITPA.
  21-Deoxycortisol <=> Cortisol. 21-Deoxycortisol + [Reduced NADPH---hemoprotein reductase] + Oxygen <=> Cortisol + [Oxidized NADPH---hemoprotein reductase] + H2O (R02838, EC 1.14.14.16). Catalysed by steroid 21-monooxygenase: CYP21A2.
  5-Hydroxyindoleacetaldehyde <=> Serotonin. Serotonin + H2O + Oxygen <=> 5-Hydroxyindoleacetaldehyde + Ammonia + Hydrogen peroxide (R02908, EC 1.4.3.4). Catalysed by monoamine oxidase: MAOA, MAOB.
  Pantetheine <=> Pantetheine 4'-phosphate. ATP + Pantetheine <=> ADP + Pantetheine 4'-phosphate (R02971, EC 2.7.1.33). Catalysed by type II pantothenate kinase: PANK1, PANK3, PANK2.
  Pantetheine <=> Pantothenate. Pantetheine + H2O <=> Pantothenate + Cysteamine (R02973, EC 3.5.1.92). Catalysed by pantetheine hydrolase: VNN1 (112919447).
  Leukotriene B4 <=> Leukotriene A4. Leukotriene A4 + H2O <=> Leukotriene B4 (R03057, EC 3.3.2.6). Catalysed by leukotriene-A4 hydrolase: LTA4H (112930676).
  Leukotriene A4 <=> 5(S)-HPETE. 5(S)-HPETE <=> Leukotriene A4 + H2O (R03058, EC 1.13.11.34). Catalysed by arachidonate 5-lipoxygenase: ALOX5 (112913415).
  5(S)-HPETE <=> Arachidonate. Arachidonate + Oxygen <=> 5(S)-HPETE (R01595, EC 1.13.11.34). Catalysed by arachidonate 5-lipoxygenase: ALOX5.
  Leukotriene C4 <=> Leukotriene A4. Leukotriene A4 + Glutathione <=> Leukotriene C4 (R03059, EC 4.4.1.20). Catalysed by leukotriene-C4 synthase: LTC4S (112932405).
  3-Mercaptolactate <=> Mercaptopyruvate. 3-Mercaptolactate + NAD+ <=> Mercaptopyruvate + NADH + H+ (R03104, EC 1.1.1.27). Catalysed by L-lactate dehydrogenase: 112911557, 112911560, LDHB, 112919141, 112921337, 112927225, 112933638, 112935118.
  N-Formyl-L-aspartate <=> L-Aspartate. N-Formyl-L-aspartate + H2O <=> Formate + L-Aspartate (R00526, EC 3.5.1.15). Catalysed by aspartoacylase: ASPA.
  4-Trimethylammoniobutanal <=> 4-Trimethylammoniobutanoate. 4-Trimethylammoniobutanal + NAD+ + H2O <=> 4-Trimethylammoniobutanoate + NADH + H+ (R03283, EC 1.2.1.3, 1.2.1.47). Catalysed by aldehyde dehydrogenase (NAD+): ALDH3A2, ALDH1B1, ALDH16A1, ALDH2; aldehyde dehydrogenase family 9 member A1: ALDH9A1; aldehyde dehydrogenase family 7 member A1: ALDH7A1.
  4-Trimethylammoniobutanoate <=> Carnitine. 4-Trimethylammoniobutanoate + 2-Oxoglutarate + Oxygen <=> Carnitine + Succinate + CO2 (R02397, EC 1.14.11.1). Catalysed by gamma-butyrobetaine dioxygenase: BBOX1 (112935028).
  D-myo-Inositol 1,3-bisphosphate <=> Inositol 1-phosphate. D-myo-Inositol 1,3-bisphosphate + H2O <=> Inositol 1-phosphate + Orthophosphate (R03330, EC 3.1.3.64). Catalysed by myotubularin: MTM1.
  Protein lysine <=> Procollagen 5-hydroxy-L-lysine. Protein lysine + 2-Oxoglutarate + Oxygen <=> Procollagen 5-hydroxy-L-lysine + Succinate + CO2 (R03376, EC 1.14.11.4). Catalysed by procollagen-lysine,2-oxoglutarate 5-dioxygenase 1: PLOD1 (112929754); procollagen-lysine,2-oxoglutarate 5-dioxygenase 2: PLOD2 (112909458); lysyl hydroxylase/galactosyltransferase/glucosyltransferase: PLOD3 (112935697).
  Procollagen 5-hydroxy-L-lysine <=> 5-(D-Galactosyloxy)-L-lysine-procollagen. UDP-alpha-D-galactose + Procollagen 5-hydroxy-L-lysine <=> UDP + 5-(D-Galactosyloxy)-L-lysine-procollagen (R03380, EC 2.4.1.50). Catalysed by collagen beta-1,O-galactosyltransferase: COLGALT1 (112913104), COLGALT2 (112921814); lysyl hydroxylase/galactosyltransferase/glucosyltransferase: PLOD3.
  L-Hydroxylysine <=> 5-Phosphooxy-L-lysine. GTP + L-Hydroxylysine <=> GDP + 5-Phosphooxy-L-lysine (R03378, EC 2.7.1.81). Catalysed by hydroxylysine kinase: HYKK (112909881).
  5-Phosphooxy-L-lysine <=> L-2-Aminoadipate 6-semialdehyde. 5-Phosphooxy-L-lysine + H2O <=> L-2-Aminoadipate 6-semialdehyde + Ammonia + Orthophosphate (R10270, EC 4.2.3.134). Catalysed by 5-phosphonooxy-L-lysine phospho-lyase: PHYKPL (112932462).
  1-(1-Alkenyl)-sn-glycero-3-phosphoethanolamine <=> sn-Glycero-3-phosphoethanolamine. 1-(1-Alkenyl)-sn-glycero-3-phosphoethanolamine + H2O <=> Aldehyde + sn-Glycero-3-phosphoethanolamine (R03415, EC 3.3.2.2). Catalysed by alkenylglycerophosphocholine hydrolase: TMEM86B (112909324), TMEM86A (112911573).
  N6,N6,N6-Trimethyl-L-lysine <=> (3S)-3-Hydroxy-N6,N6,N6-trimethyl-L-lysine. N6,N6,N6-Trimethyl-L-lysine + 2-Oxoglutarate + Oxygen <=> (3S)-3-Hydroxy-N6,N6,N6-trimethyl-L-lysine + Succinate + CO2 (R03451, EC 1.14.11.8). Catalysed by trimethyllysine dioxygenase: TMLHE (112912243).
  1D-myo-Inositol 3,4,5,6-tetrakisphosphate <=> 1D-myo-Inositol 1,3,4,5,6-pentakisphosphate. ATP + 1D-myo-Inositol 3,4,5,6-tetrakisphosphate <=> ADP + 1D-myo-Inositol 1,3,4,5,6-pentakisphosphate (R03479, EC 2.7.1.134). Catalysed by inositol-1,3,4-trisphosphate 5/6-kinase / inositol-tetrakisphosphate 1-kinase: ITPK1.
  Phylloquinone <=> Vitamin K1 epoxide. Phylloquinone + Oxidized dithiothreitol + H2O <=> Vitamin K1 epoxide + Dithiothreitol (R03511, EC 1.17.4.4). Catalysed by vitamin-K-epoxide reductase (warfarin-sensitive): VKORC1 (112929263), VKORC1L1 (112934105).
  Vitamin K1 epoxide <=> Phylloquinol. Gla protein + Vitamin K1 epoxide + H2O <=> Gla protein precursor + Phylloquinol + CO2 + Oxygen (R05144, EC 4.1.1.90). Catalysed by vitamin K-dependent gamma-carboxylase: GGCX (112916676).
  2-Hydroxyglutarate <=> 2-Oxoglutarate. 2-Hydroxyglutarate + FAD <=> 2-Oxoglutarate + FADH2 (R03534, EC 1.1.99.2). Catalysed by 2-hydroxyglutarate dehydrogenase: L2HGDH (112921448).
  Carbamate <=> Carbamoyl phosphate. ATP + Carbamate <=> ADP + Carbamoyl phosphate (R01395, EC 6.3.5.5). Catalysed by carbamoyl-phosphate synthase / aspartate carbamoyltransferase / dihydroorotase: CAD.
  L-Selenocysteine <=> L-Alanine + Hydrogen selenide. L-Selenocysteine + Reduced acceptor <=> Hydrogen selenide + L-Alanine + Acceptor (R03599, EC 4.4.1.16). Catalysed by selenocysteine lyase: SCLY (112908751).
  Hydrogen selenide <=> Selenophosphoric acid. ATP + Hydrogen selenide + H2O <=> AMP + Selenophosphoric acid + Orthophosphate (R03595, EC 2.7.9.3). Catalysed by selenide, water dikinase: SEPHS2 (112929236), SEPHS1 (112933268).
  Selenophosphoric acid <=> L-Selenocysteinyl-tRNA(Sec). O-Phosphoseryl-tRNA(Sec) + Selenophosphoric acid + H2O <=> L-Selenocysteinyl-tRNA(Sec) + 2 Orthophosphate (R08224, EC 2.9.1.2). Catalysed by O-phospho-L-seryl-tRNASec:L-selenocysteinyl-tRNA synthase: SEPSECS (112918982).
  (9Z,11E)-(13S)-13-Hydroperoxyoctadeca-9,11-dienoic acid <=> Linoleate. Linoleate + Oxygen <=> (9Z,11E)-(13S)-13-Hydroperoxyoctadeca-9,11-dienoic acid (R03626, EC 1.13.11.33). Catalysed by arachidonate 15-lipoxygenase: ALOX15 (112924802).
  Linoleate <=> Phosphatidylcholine. Phosphatidylcholine + H2O <=> 1-Acyl-sn-glycero-3-phosphocholine + Linoleate (R07064, EC 3.1.1.4). Catalysed by secretory phospholipase A2: PLA2G3, 112923229, PLA2G12B, PLA2G2D, PLA2G2F, 112929725, PLA2G5, PLA2G2C, PLA2G1B, PLA2G12A; phospholipase B1, membrane-associated: PLB1; cytosolic phospholipase A2: PLA2G4D, PLA2G4F, PLA2G4B, PLA2G4E, PLA2G4A; calcium-independent phospholipase A2: PLA2G6; HRAS-like suppressor 3: 112924039, PLAAT3.
  Glutaminyl-tRNA <=> L-Glutamine. ATP + L-Glutamine + tRNA(Gln) <=> AMP + Diphosphate + Glutaminyl-tRNA (R03652, EC 6.1.1.18). Catalysed by glutaminyl-tRNA synthetase: QARS1 (112911743).
  L-Dopachrome <=> 5,6-Dihydroxyindole-2-carboxylate (R03673, EC 5.3.3.12). Catalysed by dopachrome tautomerase: DCT (112923776).
  5,6-Dihydroxyindole-2-carboxylate <=> 5,6-Indolequinone-2-carboxylic acid. 2 5,6-Dihydroxyindole-2-carboxylate + Oxygen <=> 2 5,6-Indolequinone-2-carboxylic acid + 2 H2O (R08965, EC 1.14.18.-). Catalysed by tyrosinase-related protein 1: TYRP1 (112921931).
  5,6-Dihydroxyindole <=> Indole-5,6-quinone. 2 5,6-Dihydroxyindole + Oxygen <=> 2 Indole-5,6-quinone + 2 H2O (R04884, EC 1.14.18.1). Catalysed by tyrosinase: TYR.
  2-Dehydro-3-deoxy-L-fuconate <=> L-Fuconate. L-Fuconate <=> 2-Dehydro-3-deoxy-L-fuconate + H2O (R03688, EC 4.2.1.68). Catalysed by L-fuconate dehydratase: ENOSF1 (112925740).
  Aminoacetone <=> Methylglyoxal. Aminoacetone + H2O + Oxygen <=> Methylglyoxal + Ammonia + Hydrogen peroxide (R02529, EC 1.4.3.21, 1.4.3.4). Catalysed by monoamine oxidase: MAOA, MAOB; primary-amine oxidase: AOC2, AOC3.
  Linoleoyl-CoA <=> gamma-Linolenoyl-CoA. Linoleoyl-CoA + 2 Ferrocytochrome b5 + Oxygen + 2 H+ <=> gamma-Linolenoyl-CoA + 2 Ferricytochrome b5 + 2 H2O (R03814, EC 1.14.19.3). Catalysed by acyl-CoA 6-desaturase (Delta-6 desaturase): FADS2 (112911087).
  Phylloquinone <=> Phylloquinol. Phylloquinone + NADH + H+ <=> Phylloquinol + NAD+ (R03816, EC 1.6.5.2). Catalysed by NAD(P)H dehydrogenase (quinone): NQO1.
  Tryparedoxin <=> Tryparedoxin disulfide. 2'-Deoxyribonucleoside diphosphate + Tryparedoxin disulfide + H2O <=> Ribonucleoside diphosphate + Tryparedoxin (R08363, EC 1.17.4.1). Catalysed by ribonucleoside-diphosphate reductase subunit M1: RRM1; ribonucleoside-diphosphate reductase subunit M2: RRM2B, RRM2.
